Path2Models BMID000000140872: Tryptophan metabolism
Organism: Lactobacillus fermentum (strain NBRC 3956 / LMG 18251)
5 reactions and 5 genes.
The model assigns no subsystems; reactions are grouped by the KEGG pathway of their KEGG reaction, so a group may be only a fragment of its pathway. Arrows are two-way because the pipeline did not curate directions.

- CoA + acetoacetyl-CoA(4-) ⇌ 2 acetyl-CoA(4-) in the intracellular. Acetyl-CoA:acetyl-CoA C-acetyltransferase (EC 2.3.1.16, 2.3.1.9), encoded by LAF_0989.
- H2O + indole-3-acetamide ⇌ NH4(+) + indole-3-acetate in the intracellular. Indole-3-acetamide amidohydrolase (EC 3.5.1.4), encoded by LAF_1175 or MetaCyc_GJ2S_1222_MONOMER.
- H(+) + NADH(2-) + acetoacetyl-CoA(4-) ⇌ (S)-3-hydroxybutanoyl-CoA(4-) + NAD(+) in the intracellular. (S)-3-Hydroxybutanoyl-CoA:NAD+ oxidoreductase (EC 1.1.1.157, 1.1.1.211, 1.1.1.35), encoded by LAF_0998.
- H(+) + NADH(2-) + 3-(indol-3-yl)pyruvate ⇌ 3-(indol-3-yl)lactate + NAD(+) in the intracellular. Indolelactate:NAD+ oxidoreductase (EC 1.1.1.110), no gene assigned.
- 2-oxoglutarate + L-tryptophan zwitterion ⇌ 3-(indol-3-yl)pyruvate + L-glutamate in the intracellular. L-Tryptophan:2-oxoglutarate aminotransferase (EC 2.6.1.27), encoded by MetaCyc_GJ2S_32_MONOMER.

Genes: LAF_0989, LAF_1175, MetaCyc_GJ2S_1222_MONOMER, LAF_0998, MetaCyc_GJ2S_32_MONOMER